One subsystem of 1261059.4 (emmamglass/Gardnerella_Pangenome), a genome-scale metabolic model of Gardnerella pickettii JCP7659: 6 reactions and 8 genes.
The model file names no subsystems; reactions are grouped by the subsystem or pathway that their identifiers have in BiGG, VMH, KEGG or MetaCyc, so a group may be only a fragment of its pathway.
Identifiers like lrs:PX52LOC_03356 are KEGG genes, often of other species, which seem to stand in for this genome's matching genes.

reaction | equation | compartment | EC | gene rule | PMID
Galactan Galactohydrolase | H2O => beta D-Galactose | cytosol | 3.2.1.145, 3.2.1.23 | lrs:PX52LOC_03356 or arh:AHiyo8_44430 | -
Lactose galactohydrolase | beta-Lactose + H2O <=> beta D-Galactose + ALPHA-D-GLUCOSE | cytosol | 3.2.1.108 | lrs:PX52LOC_03356 | -
Sucrose Alpha-Glucohydrolase | Sucrose + H2O <=> D-Fructose + ALPHA-D-GLUCOSE | cytosol | 3.2.1.10, 3.2.1.20, 3.2.1.26 | gvh:HMPREF9231_0082 | -
UDPglucose:alpha-D-galactose-1-phosphate uridylyltransferase | UDP-glucose + D-Galactose 1-phosphate <=> UDP-galactose + Glucose-1-phosphate | cytosol | 2.7.7.12 | gvg:HMPREF0421_21097 | -
4-epimerase | UDP-glucose <=> UDP-galactose | cytosol | 5.1.3.2 | con:TQ29_09885 or gva:HMPREF0424_1119 | -
UDP-D-galactopyranose furanomutase | UDP-galactose <=> UDP-D-galacto-1,4-furanose | cytosol | 5.4.99.9 | clz:BIU88_00895 or gvg:HMPREF0421_20414 | -

Genes: lrs:PX52LOC_03356, arh:AHiyo8_44430, gvg:HMPREF0421_21097, con:TQ29_09885, gva:HMPREF0424_1119, gvh:HMPREF9231_0082, clz:BIU88_00895, gvg:HMPREF0421_20414

Subsystem: Galactose metabolism